Riboflavin metabolism in an organism or community that the file does not name
Subsystem of ML_bin_33_pep (JianfengLiu1/Biohydrogen_GEMs_iMeta), a genome-scale metabolic model of an organism or community that the file does not name. It holds 3 reactions and 2 genes.
The model file names no subsystems; reactions are grouped by the subsystem or pathway that their identifiers have in BiGG, VMH, KEGG or MetaCyc, so a group may be only a fragment of its pathway.

- FMN C17H19N4O9P + H2O -> Phosphate + Riboflavin C17H20N4O6 in the cytosol. Acid phosphatase (FMN) (EC 3.1.3.102, 3.1.3.2), encoded by ML_bin_33_GM000620.
- GTP + 3 H2O -> 2 5 Diamino 6 hydroxy 4 5 phosphoribosylamino pyrimidine + Formate + 2 H+ + Diphosphate in the cytosol. GTP cyclohydrolase II, no gene assigned.
- 2 5 Diamino 6 hydroxy 4 5 phosphoribosylamino pyrimidine + H2O + H+ -> 5-Amino-6-(5'-phosphoribosylamino)uracil + Ammonium in the cytosol. Diaminohydroxyphosphoribosylaminopyrimidine deaminase, encoded by ML_bin_33_GM001970.